cobraModels (diCenzo-GC/S_meliloti_pSymA_swapping): Reactions with no subsystem (part 4 of 4)
Organism: an organism or community that the file does not name
453 reactions and 378 genes.

334. Lysophospholipase L2 (2-acylglycerophosphotidate, n-C16:0), EC 3.1.1.5
   H2O + 2-hexadecanoyl-sn-glycerol 3-phosphate ⇌ H+ + Glycerol-3-phosphate + Palmitate  (cytosol)
   Genes: (smc04041 or smc02818) or ((smc04041 or smc02818))

335. Lysophospholipase L2 (2-acylglycerophosphotidate, n-C16:1), EC 3.1.1.5
   H2O + 2-hexadec-9-enoyl-sn-glycerol 3-phosphate ⇌ H+ + Glycerol-3-phosphate + hexadecenoate  (cytosol)
   Genes: (smc04041 or smc02818) or ((smc04041 or smc02818))

336. Lysophospholipase L2 (2-acylglycerophosphotidate, n-C18:0), EC 3.1.1.5
   H2O + 2-octadecanoyl-sn-glycerol 3-phosphate ⇌ H+ + Glycerol-3-phosphate + ocdca  (cytosol)
   Genes: (smc04041 or smc02818) or ((smc04041 or smc02818))

337. Lysophospholipase L2 (2-acylglycerophosphotidate, n-C18:1), EC 3.1.1.5
   H2O + 2-octadec-11-enoyl-sn-glycerol 3-phosphate ⇌ H+ + Glycerol-3-phosphate + octadecenoate  (cytosol)
   Genes: (smc04041 or smc02818) or ((smc04041 or smc02818))

338. palmitoyl-glycerol-3-phosphate O-acyltransferase, EC 2.3.1.15
   Glycerol-3-phosphate + Palmitoyl-CoA → CoA + 1-hexadecanoyl-sn-glycerol 3-phosphate  (cytosol)
   Genes: (smc01362 and smc01784) or ((smc01362 and smc01784))

339. palmitoyl-1-acylglycerol-3-phosphate O-acyltransferase, EC 2.3.1.51
   Palmitoyl-CoA + 1-hexadecanoyl-sn-glycerol 3-phosphate → CoA + 1,2-dihexadecanoyl-sn-glycerol 3-phosphate  (cytosol)
   Genes: (smc02158 or smc01116) or ((smc02158 or smc01116))

340. myristoyl-glycerol-3-phosphate O-acyltransferase, EC 2.3.1.15
   Glycerol-3-phosphate + Myristoyl-CoA → CoA + 1-tetradecanoyl-sn-glycerol 3-phosphate  (cytosol)
   Genes: (smc01362 and smc01784) or ((smc01362 and smc01784))

341. myristoyl-1-acylglycerol-3-phosphate O-acyltransferase, EC 2.3.1.51
   Myristoyl-CoA + 1-tetradecanoyl-sn-glycerol 3-phosphate → CoA + 1,2-ditetradecanoyl-sn-glycerol 3-phosphate  (cytosol)
   Genes: (smc02158 or smc01116) or ((smc02158 or smc01116))

342. Lysophospholipase L1 (2-acylglycerophosphoethanolamine, n-C18:1) (periplasm), EC 3.1.1.5
   H2O + L-2-Lysophosphatidylethanolamine ⇌ H+ + Glycerophosphoethanolamine + octadecenoate  (cytosol)
   Genes: (smc04041 or smc02818) or ((smc04041 or smc02818))

343. Lysophospholipase L1 (2-acylglycerophosphoethanolamine, n-C12:0) (periplasm), EC 3.1.1.5
   H2O + 1-Acyl-sn-glycero-3-phosphoethanolamine dodecanoyl ⇌ H+ + Glycerophosphoethanolamine + ddca  (cytosol)
   Genes: (smc04041 or smc02818) or ((smc04041 or smc02818))

344. Lysophospholipase L1 (2-acylglycerophosphoethanolamine, n-C14:0) (periplasm), EC 3.1.1.5
   H2O + 1-Acyl-sn-glycero-3-phosphoethanolamine tetradecanoyl ⇌ H+ + Glycerophosphoethanolamine + Myristic acid  (cytosol)
   Genes: (smc04041 or smc02818) or ((smc04041 or smc02818))

345. Lysophospholipase L1 (2-acylglycerophosphoethanolamine, n-C14:1) (periplasm), EC 3.1.1.5
   H2O + 1-Acyl-sn-glycero-3-phosphoethanolamine tetradec-7-enoyl ⇌ tetradecenoate + H+ + Glycerophosphoethanolamine  (cytosol)
   Genes: (smc04041 or smc02818) or ((smc04041 or smc02818))

346. Lysophospholipase L1 (2-acylglycerophosphoethanolamine, n-C16:0) (periplasm), EC 3.1.1.5
   H2O + 1-Acyl-sn-glycero-3-phosphoethanolamine hexadecanoyl ⇌ H+ + Palmitate + Glycerophosphoethanolamine  (cytosol)
   Genes: (smc04041 or smc02818) or ((smc04041 or smc02818))

347. Lysophospholipase L1 (2-acylglycerophosphoglycerol, n-C16:0) (periplasm), EC 3.1.1.5
   H2O + 1-Acyl-sn-glycero-3-phosphoglycerol hexadecanoyl ⇌ H+ + Palmitate + Glycerophosphoglycerol  (cytosol)
   Genes: (smc04041 or smc02818) or ((smc04041 or smc02818))

348. Lysophospholipase L2 (2-acylglycerophosphoethanolamine, n-C16:0), EC 3.1.1.5
   H2O + 2-Acyl-sn-glycero-3-phosphoethanolamine (n-C16:0) ⇌ H+ + Palmitate + Glycerophosphoethanolamine  (cytosol)
   Genes: (smc04041 or smc02818) or ((smc04041 or smc02818))

349. Lysophospholipase L2 (2-acylglycerophosphoglycerol, n-C16:0), EC 3.1.1.5
   H2O + 2-Acyl-sn-glycero-3-phosphoglycerol hexadecanoyl ⇌ H+ + Palmitate + Glycerophosphoglycerol  (cytosol)
   Genes: (smc04041 or smc02818) or ((smc04041 or smc02818))

350. Glycerophosphodiester phosphodiesterase (Glycerophosphoglycerol), EC 3.1.4.46
   H2O + Glycerophosphoglycerol → Glycerol-3-phosphate + Glycerol  (cytosol)
   Genes: (smc00620 or smc02104 or smc03129 or smc02646) or ((smc00620 or smc02104 or smc03129 or smc02646))

351. Lysophospholipase L1 (2-acylglycerophosphoglycerol, n-C12:0) (periplasm), EC 3.1.1.5
   H2O + 1-Acyl-sn-glycero-3-phosphoglycerol dodecanoyl ⇌ H+ + Glycerophosphoglycerol + ddca  (cytosol)
   Genes: (smc04041 or smc02818) or ((smc04041 or smc02818))

352. Lysophospholipase L2 (2-acylglycerophosphoethanolamine, n-C12:0), EC 3.1.1.5
   H2O + 2-Acyl-sn-glycero-3-phosphoethanolamine dodecanoyl ⇌ H+ + Glycerophosphoethanolamine + ddca  (cytosol)
   Genes: (smc04041 or smc02818) or ((smc04041 or smc02818))

353. Lysophospholipase L1 (2-acylglycerophosphoethanolamine, n-C16:1) (periplasm), EC 3.1.1.5
   H2O + 1-Acyl-sn-glycero-3-phosphoethanolamine hexadec-9-enoyl ⇌ H+ + Glycerophosphoethanolamine + hexadecenoate  (cytosol)
   Genes: (smc04041 or smc02818) or ((smc04041 or smc02818))

354. Lysophospholipase L2 (2-acylglycerophosphoethanolamine, n-C14:0), EC 3.1.1.5
   H2O + 2-Acyl-sn-glycero-3-phosphoethanolamine tetradecanoyl ⇌ H+ + Glycerophosphoethanolamine + Myristic acid  (cytosol)
   Genes: (smc04041 or smc02818) or ((smc04041 or smc02818))

355. Lysophospholipase L2 (2-acylglycerophosphoethanolamine, n-C16:1), EC 3.1.1.5
   H2O + 2-Acyl-sn-glycero-3-phosphoethanolamine hexadec-9-enoyl ⇌ H+ + Glycerophosphoethanolamine + hexadecenoate  (cytosol)
   Genes: (smc04041 or smc02818) or ((smc04041 or smc02818))

356. Lysophospholipase L2 (2-acylglycerophosphoethanolamine, n-C18:0), EC 3.1.1.5
   H2O + 2-Acyl-sn-glycero-3-phosphoethanolamine (n-C18:0) ⇌ H+ + Glycerophosphoethanolamine + ocdca  (cytosol)
   Genes: (smc04041 or smc02818) or ((smc04041 or smc02818))

357. Lysophospholipase L2 (2-acylglycerophosphoethanolamine, n-C18:1), EC 3.1.1.5
   H2O + 2-Acyl-sn-glycero-3-phosphoethanolamine octadec-11-enoyl ⇌ H+ + Glycerophosphoethanolamine + octadecenoate  (cytosol)
   Genes: (smc04041 or smc02818) or ((smc04041 or smc02818))

358. Lysophospholipase L1 (2-acylglycerophosphoglycerol, n-C18:1) (periplasm), EC 3.1.1.5
   H2O + 1-Acyl-sn-glycero-3-phosphoglycerol octadec-11-enoyl ⇌ H+ + octadecenoate + Glycerophosphoglycerol  (cytosol)
   Genes: (smc04041 or smc02818) or ((smc04041 or smc02818))

359. Lysophospholipase L1 (2-acylglycerophosphoglycerol, n-C14:0) (periplasm), EC 3.1.1.5
   H2O + 1-Acyl-sn-glycero-3-phosphoglycerol tetradecanoyl ⇌ H+ + Myristic acid + Glycerophosphoglycerol  (cytosol)
   Genes: (smc04041 or smc02818) or ((smc04041 or smc02818))

360. Lysophospholipase L1 (2-acylglycerophosphoglycerol, n-C14:1) (periplasm), EC 3.1.1.5
   H2O + 1-Acyl-sn-glycero-3-phosphoglycerol tetradec-7-enoyl ⇌ tetradecenoate + H+ + Glycerophosphoglycerol  (cytosol)
   Genes: (smc04041 or smc02818) or ((smc04041 or smc02818))

361. Lysophospholipase L1 (2-acylglycerophosphoglycerol, n-C16:1) (periplasm), EC 3.1.1.5
   H2O + 1-Acyl-sn-glycero-3-phosphoglycerol hexadec-9-enoyl ⇌ H+ + Glycerophosphoglycerol + hexadecenoate  (cytosol)
   Genes: (smc04041 or smc02818) or ((smc04041 or smc02818))

362. Lysophospholipase L1 (2-acylglycerophosphoglycerol, n-C18:0) (periplasm), EC 3.1.1.5
   H2O + 1-Acyl-sn-glycero-3-phosphoglycerol octadecanoyl ⇌ H+ + Glycerophosphoglycerol + ocdca  (cytosol)
   Genes: (smc04041 or smc02818) or ((smc04041 or smc02818))

363. Lysophospholipase L2 (2-acylglycerophosphoglycerol, n-C18:0), EC 3.1.1.5
   H2O + 2-Acyl-sn-glycero-3-phosphoglycerol octadecanoyl ⇌ H+ + Glycerophosphoglycerol + ocdca  (cytosol)
   Genes: (smc04041 or smc02818) or ((smc04041 or smc02818))

364. Lysophospholipase L2 (2-acylglycerophosphoglycerol, n-C12:0), EC 3.1.1.5
   H2O + 2-Acyl-sn-glycero-3-phosphoglycerol dodecanoyl ⇌ H+ + Glycerophosphoglycerol + ddca  (cytosol)
   Genes: (smc04041 or smc02818) or ((smc04041 or smc02818))

365. Lysophospholipase L2 (2-acylglycerophosphoglycerol, n-C14:0), EC 3.1.1.5
   H2O + 2-Acyl-sn-glycero-3-phosphoglycerol tetradecanoyl ⇌ H+ + Myristic acid + Glycerophosphoglycerol  (cytosol)
   Genes: (smc04041 or smc02818) or ((smc04041 or smc02818))

366. Lysophospholipase L2 (2-acylglycerophosphoglycerol, n-C16:1), EC 3.1.1.5
   H2O + 2-Acyl-sn-glycero-3-phosphoglycerol hexadec-9-enoyl ⇌ H+ + Glycerophosphoglycerol + hexadecenoate  (cytosol)
   Genes: (smc04041 or smc02818) or ((smc04041 or smc02818))

367. Lysophospholipase L2 (2-acylglycerophosphoglycerol, n-C18:1), EC 3.1.1.5
   H2O + 2-Acyl-sn-glycero-3-phosphoglycerol octadec-11-enoyl ⇌ H+ + octadecenoate + Glycerophosphoglycerol  (cytosol)
   Genes: (smc04041 or smc02818) or ((smc04041 or smc02818))

368. fatty-acid--CoA ligase (octadecenoate)
   CoA + H+ + ATP + octadecenoate → PPi + AMP + Octadecenoyl-CoA  (cytosol)
   Genes: (smc00592 or smc02162 or smc00965 or smc00261) or ((smc00592 or smc02162 or smc00965 or smc00261))

369. fatty-acid--CoA ligase (hexadecenoate), peroxisomal
   CoA + H+ + ATP + hexadecenoate → PPi + AMP + Hexadecenoyl-CoA  (cytosol)
   Genes: (smc00592 or smc02162 or smc00965 or smc00261) or ((smc00592 or smc02162 or smc00965 or smc00261))

370. stearoyl-1-acylglycerol-3-phosphate O-acyltransferase, EC 2.3.1.51
   1-octadecanoyl-sn-glycerol 3-phosphate + strcoa → CoA + 1,2-dioctadecanoyl-sn-glycerol 3-phosphate  (cytosol)
   Genes: (smc02158 or smc01116) or ((smc02158 or smc01116))

371. 3-oxoacyl-[acyl-carrier-protein] reductase (n-C16:1), EC 1.1.1.100
   NADPH + H+ + 3-oxo-cis-palm-9-eoyl-[acyl-carrier protein] ⇌ NADP + (R)-3-hydroxy-cis-palm-9-eoyl-[acyl-carrier protein]  (cytosol)
   Genes: Annotated_BL225C.CDS.11561

372. 3-hydroxyacyl-[acyl-carrier-protein] dehydratase (n-C16:1)
   (R)-3-hydroxy-cis-palm-9-eoyl-[acyl-carrier protein] ⇌ H2O + cpdNFIM1  (cytosol)
   Genes: Annotated_BL225C.CDS.11561

373. 5-methyl-3-oxo-hexanoyl-ACP:NADP+ oxidoreductase, EC 1.1.1.0
   NADPH + H+ + 5-methyl-3-oxo-hexanoyl-ACP ⇌ NADP + 5-methyl-3-hydroxy-hexanoyl-ACP  (cytosol)
   Genes: (smc02522 or smc00778 or smc00264 or Annotated_BL225C.CDS.12239 or Annotated_BL225C.CDS.11895 or Annotated_BL225C.CDS.11781 or smc02037 or smc00372 or smc01157 or smc00136 or smc01571 or smc00572 or smc04391 or smc02041 or Annotated_BL225C.CDS.13631 or Annotated_BL225C.CDS.11763 or Annotated_BL225C.CDS.13170 or smc01991 or Annotated_BL225C.CDS.11895 or smc00268 or smc00880) or ((smc02522 or smc00778 or smc00264 or smc02037 or smc00372 or smc01157 or smc00136 or smc01571 or smc00572 or smc04391 or smc02041 or smc01991 or smc00268 or smc00880) or (Annotated_BL225C.CDS.10952 or Annotated_BL225C.CDS.11645 or Annotated_BL225C.CDS.3958))

374. 5-methyl-3-hydroxy-hexanoyl-ACP hydro-lyase, EC 4.2.1.0
   5-methyl-3-hydroxy-hexanoyl-ACP ⇌ H2O + 5-methyl-trans-hex-2-enoyl-ACP  (cytosol)
   Genes: (smc02092 or smc04277) or (smc02092 or smc04277)

375. 5-methyl-trans-hex-2-enoyl-ACP:NADP+ oxidoreductase (A-specific), EC 1.3.1.0
   NADPH + H+ + 5-methyl-trans-hex-2-enoyl-ACP → NADP + 5-methyl-hexanoyl-ACP  (cytosol)
   Genes: Annotated_BL225C.CDS.12904

376. 5-methyl-trans-hex-2-enoyl-ACP:NAD+ oxidoreductase (A-specific), EC 1.3.1.0
   NADH + H+ + 5-methyl-trans-hex-2-enoyl-ACP → NAD + 5-methyl-hexanoyl-ACP  (cytosol)
   Genes: (smc00005 or smc00326) or ((smc00005 or smc00326) or (Annotated_BL225C.CDS.11282))

377. 4-methyl-3-oxo-hexanoyl-ACP:NADP+ oxidoreductase, EC 1.1.1.0
   NADPH + H+ + 4-methyl-3-oxo-hexanoyl-ACP ⇌ NADP + 4-methyl-3-hydroxy-hexanoyl-ACP  (cytosol)
   Genes: (smc02522 or smc00778 or smc00264 or Annotated_BL225C.CDS.12239 or Annotated_BL225C.CDS.11895 or Annotated_BL225C.CDS.11781 or smc02037 or smc00372 or smc01157 or smc00136 or smc01571 or smc00572 or smc04391 or smc02041 or Annotated_BL225C.CDS.13631 or Annotated_BL225C.CDS.11763 or Annotated_BL225C.CDS.13170 or smc01991 or Annotated_BL225C.CDS.11895 or smc00268 or smc00880) or ((smc02522 or smc00778 or smc00264 or smc02037 or smc00372 or smc01157 or smc00136 or smc01571 or smc00572 or smc04391 or smc02041 or smc01991 or smc00268 or smc00880) or (Annotated_BL225C.CDS.10952 or Annotated_BL225C.CDS.11645 or Annotated_BL225C.CDS.3958))

378. 4-methyl-3-hydroxy-hexanoyl-ACP hydro-lyase, EC 4.2.1.0
   4-methyl-3-hydroxy-hexanoyl-ACP ⇌ H2O + 4-methyl-trans-hex-2-enoyl-ACP  (cytosol)
   Genes: (smc02092 or smc04277) or (smc02092 or smc04277)

379. 4-methyl-trans-hex-2-enoyl-ACP:NADP+ oxidoreductase (A-specific), EC 1.3.1.0
   NADPH + H+ + 4-methyl-trans-hex-2-enoyl-ACP → NADP + 4-methyl-hexanoyl-ACP  (cytosol)
   Genes: Annotated_BL225C.CDS.12904

380. 4-methyl-trans-hex-2-enoyl-ACP:NAD+ oxidoreductase (A-specific), EC 1.3.1.0
   NADH + H+ + 4-methyl-trans-hex-2-enoyl-ACP → NAD + 4-methyl-hexanoyl-ACP  (cytosol)
   Genes: (smc00005 or smc00326) or ((smc00005 or smc00326) or (Annotated_BL225C.CDS.11282))

381. Nod factor sulfotransferase
   3-phosphoadenylylsulfate + cpdNFIM7 ⇌ cpdNodF + Adenosine 3-5-bisphosphate  (cytosol)
   Genes: Annotated_BL225C.CDS.11557

382. Adenosine 3',5'-bisphosphate 3'(2')-phosphohydrolase, EC 3.1.3.7
   H2O + Adenosine 3-5-bisphosphate → H+ + Phosphate + AMP  (cytosol)
   Genes: (Annotated_BL225C.CDS.12659 or smc01952) or ((smc01952))

383. citrate hydro-lyase, EC 4.2.1.3
   Citrate ⇌ Isocitrate  (cytosol)
   Genes: smc03846 or (smc03846)

384. rhizobactin 1021 core synthase
   Citrate + 2 cpdRHBC2 ⇌ 2 H2O + cpdRHBC3  (cytosol)
   Genes: Annotated_BL225C.CDS.10884 and Annotated_BL225C.CDS.10887

385. aldehyde dehydrogenase (aminoacetaldehyde, NAD)
   NAD + H2O + Aminoacetaldehyde → NADH + 2 H+ + Glycine  (cytosol)
   Genes: (Annotated_BL225C.CDS.11514 or Annotated_BL225C.CDS.11056) or ((Annotated_BL225C.CDS.4108 or Annotated_BL225C.CDS.4109))

386. Ferredoxin:NADP+ oxidoreductase, EC 1.18.1.2
   NADP + H+ + Reducedferredoxin ⇌ NADPH + Oxidizedferredoxin  (cytosol)
   Genes: (smc02122 or Annotated_BL225C.CDS.11532) or ((smc02122))

387. Glycolate oxidase
   Ubiquinone-8 + Glycolate ⇌ Glyoxalate + Ubiquinol-8  (cytosol)
   Genes: (smc00926 and smc00832 and smc00833) or ((smc00926 and smc00832 and smc00833))

388. aldehyde dehydrogenase (glyoxylate, NAD)
   NAD + H2O + Glyoxalate ⇌ NADH + 2 H+ + Oxalate  (cytosol)
   Genes: (Annotated_BL225C.CDS.11514 or Annotated_BL225C.CDS.11056) or ((Annotated_BL225C.CDS.4108 or Annotated_BL225C.CDS.4109))

389. Glycolate oxidase
   Glycolate + 2-Demethylmenaquinone 8 → Glyoxalate + 2-Demethylmenaquinol 8  (cytosol)
   Genes: (smc00926 and smc00832 and smc00833) or ((smc00926 and smc00832 and smc00833))

390. LPS heptose kinase I (LPS core synthesis)
   ATP + heptosyl-heptosyl-kdo2-lipidA → ADP + phospho-heptosyl-heptosyl-kdo2-lipidA  (cytosol)
   Genes: unknown gene

391. heptosyltransferase III (LPS core synthesis)
   ADP-L-glycero-D-manno-heptose + phospho-heptosyl-heptosyl-kdo2-lipidA → ADP + heptosyl-phospho-heptosyl-heptosyl-kdo2-lipidA  (cytosol)
   Genes: unknown gene

392. LPS heptose kinase II (LPS core synthesis)
   ATP + heptosyl-phospho-heptosyl-heptosyl-kdo2-lipidA → ADP + phospho-heptosyl-phospho-heptosyl-heptosyl-kdo2-lipidA  (cytosol)
   Genes: unknown gene

393. 3-deoxy-D-manno-octulosonic acid transferase III (LPS core biosynthesis)
   CMP-KDO + phospho-heptosyl-phospho-heptosyl-heptosyl-kdo2-lipidA → CMP + kdo-phospho-heptosyl-phospho-heptosyl-heptosyl-kdo2-lipidA  (cytosol)
   Genes: unknown gene

394. rhamnosyltransferase I (LPS core biosynthesis)
   dTDP-rhamnose + kdo-phospho-heptosyl-phospho-heptosyl-heptosyl-kdo2-lipidA → dTDP + inner core oligosaccharide lipid A  (cytosol)
   Genes: unknown gene

395. NAD kinase (dTTP), EC 2.7.1.23
   NAD + TTP ⇌ NADP + dTDP  (cytosol)
   Genes: smc01331 or (smc01331)

396. glucosyltransferase I (LPS core synthesis)
   UDP-glucose + inner core oligosaccharide lipid A → UDP + glucosyl-inner core oligosaccharide lipid A  (cytosol)
   Genes: (smc01222 or smc01221 or smc01220) or (smc01222 or smc01221 or smc01220)

397. galactosyltransferase I (LPS core synthesis)
   UDP-glucose + glucosyl-inner core oligosaccharide lipid A → UDP + galactosyl-glucosyl-inner core oligosaccharide lipid A  (cytosol)
   Genes: unknown gene

398. glucosyltransferase II (LPS core synthesis)
   UDP-glucose + galactosyl-glucosyl-inner core oligosaccharide lipid A → UDP + glucosyl-galactosyl-glucosyl-inner core oligosaccharide lipid A  (cytosol)
   Genes: (smc01222 or smc01221 or smc01220) or (smc01222 or smc01221 or smc01220)

399. glucosyltransferase III (LPS core synthesis)
   UDP-glucose + glucosyl-galactosyl-glucosyl-inner core oligosaccharide lipid A → UDP + glucosyl-glucosyl-galactosyl-glucosyl-inner core oligosaccharide lipid A  (cytosol)
   Genes: (smc01222 or smc01221 or smc01220) or (smc01222 or smc01221 or smc01220)

400. heptosyltransferase IV (LPS core synthesis)
   ADP-L-glycero-D-manno-heptose + glucosyl-glucosyl-galactosyl-glucosyl-inner core oligosaccharide lipid A → core oligosaccharide lipid A + ADP  (cytosol)
   Genes: unknown gene

401. Lysophospholipase L1 (2-acylglycerophosphoethanolamine, n-C18:0) (periplasm), EC 3.1.1.5
   H2O + H+ + L-2-Lysophosphatidylethanolamine → Glycerophosphoethanolamine + ocdca  (cytosol)
   Genes: (smc04041 or smc02818) or ((smc04041 or smc02818))

402. Lysophospholipase L2 (2-acylglycerophosphotidate, n-C14:1), EC 3.1.1.5
   H2O + 2-tetradec-7-enoyl-sn-glycerol 3-phosphate → tetradecenoate + H+ + Glycerol-3-phosphate  (cytosol)
   Genes: (smc04041 or smc02818) or ((smc04041 or smc02818))

403. Lysophospholipase L2 (2-acylglycerophosphoethanolamine, n-C14:1), EC 3.1.1.5
   H2O + 2-Acyl-sn-glycero-3-phosphoethanolamine tetradec-7-enoyl → tetradecenoate + H+ + Glycerophosphoethanolamine  (cytosol)
   Genes: (smc04041 or smc02818) or ((smc04041 or smc02818))

404. Lysophospholipase L2 (2-acylglycerophosphoglycerol, n-C14:1), EC 3.1.1.5
   H2O + 2-Acyl-sn-glycero-3-phosphoglycerol tetradec-7-enoyl → tetradecenoate + H+ + Glycerophosphoglycerol  (cytosol)
   Genes: (smc04041 or smc02818) or ((smc04041 or smc02818))

405. NADH dehydrogenase (demethylmenaquinone-8 & 0 protons), EC 1.6.5.2, 1.6.5.3
   NADH + H+ + 2-Demethylmenaquinone 8 → NAD + 2-Demethylmenaquinol 8  (cytosol)
   Genes: (smc04452 or Annotated_BL225C.CDS.12248) or ((smc04452))

406. Sulfate adenyltransferase
   H2O + ATP + GTP + Sulfate ⇌ PPi + Phosphate + GDP + APS  (cytosol)
   Genes: ((smc00091 or Annotated_BL225C.CDS.12661) and (Annotated_BL225C.CDS.12660 or smc00090)) or (((smc00091) and (smc00090)) or ((Annotated_BL225C.CDS.11562) and (Annotated_BL225C.CDS.11563)))

407. APSPTi, EC 1.8.4.10
   APS + trdrd → AMP + Sulfite + trdox  (cytosol)
   Genes: (smc00092 and smc00092) or ((smc00092 and smc00092))

408. peptide-methionine:thioredoxin-disulfide S-oxidoreductase, EC 1.8.4.12
   H2O + trdox + Peptide-L-methionine ⇌ trdrd + Peptide-L-methionine (R)-S-oxide  (cytosol)
   Genes: (smc00117 or smc01724 or Annotated_BL225C.CDS.10660) or ((smc00117 or smc01724))

409. cysteine synthase (Thiosulfate), EC 2.5.1.47, 2.5.1.49
   O-Acetyl-L-serine + H2S2O3 + trdrd → Acetate + Sulfite + L-Cysteine + trdox  (cytosol)
   Genes: (smc00421 or smc01174) or ((smc00421 or smc01174))

410. hydrogen peroxide reductase (thioredoxin), EC 1.11.1.-
   H2O2 + trdrd → 2 H2O + trdox  (cytosol)
   Genes: Annotated_BL225C.CDS.10775

411. uricase, EC 1.7.3.3
   H2O + O2 + Urate → H2O2 + CO2 + Allantoin  (cytosol)
   Genes: (smc04388 or smc01534) or (smc04388 or smc01534)

412. guanylate kinase (GMP:dATP)
   GMP + dATP ⇌ GDP + dADP  (cytosol)
   Genes: (smc00577 or Annotated_BL225C.CDS.12553) or ((smc00577))

413. alpha-N-arabinofuranosidase, EC 3.2.1.55
   2 H2O + Arabinan → 3 L-Arabinose  (cytosol)
   Genes: Annotated_BL225C.CDS.12350

414. 4-amino-5-hydroxymethyl-2-methylpyrimidine synthetase
   H2O + AIR ⇌ 2 H+ + Phosphate + 0.5 O2 + Glycolaldehyde + Toxopyrimidine  (cytosol)
   Genes: Annotated_BL225C.CDS.13414

415. adenylate kinase (Inorganic triphosphate)
   H+ + AMP + Triphosphate ⇌ PPi + ADP  (cytosol)
   Genes: smc01288 or (smc01288)

416. S-adenosylmethione:2-demethylmenaquinone methyltransferase
   S-Adenosyl-L-methionine + 2-Demethylmenaquinone 8 → H+ + S-Adenosyl-homocysteine + Menaquinone 8  (cytosol)
   Genes: smc01155 or (smc01155)

417. dihydroorotic acid (menaquinone-8), EC 1.3.3.1
   S-Dihydroorotate + Menaquinone 8 → Orotate + Menaquinol 8  (cytosol)
   Genes: smc02245 or (smc02245)

418. Glycolate oxidase
   Glycolate + Menaquinone 8 → Glyoxalate + Menaquinol 8  (cytosol)
   Genes: (smc00926 and smc00832 and smc00833) or ((smc00926 and smc00832 and smc00833))

419. NADH dehydrogenase (menaquinone-8 & 0 protons), EC 1.6.5.3
   NADH + H+ + Menaquinone 8 → NAD + Menaquinol 8  (cytosol)
   Genes: (smc04452 or Annotated_BL225C.CDS.12248) or ((smc04452))

420. Precorrin 3A + Oxygen <=> Precorrin 3B
   0.5 O2 + Precorrin 3A ⇌ Precorrin 3B  (cytosol)
   Genes: smc03193 or (smc03193)

421. Nitrogen:(NAD) oxidoreductase (N2O-forming), EC 1.7.99.6
   NADH + Nitrous oxide → NAD + H2O + N2  (cytosol)
   Genes: Annotated_BL225C.CDS.11653

422. protein synthesis reaction
   4.2 ATP + 19930 GTP + 228 L-Tyrosyl-tRNA(Tyr) + 1197 L-Alanyl-tRNA + 730 L-Arginyl-tRNA + 93 L-Cysteinyl-tRNA(Cys) + 843 Glycyl-tRNA(Gly) + 210 L-Histidyl-tRNA(His) + 546 L-Isoleucyl-tRNA(Ile) + 1015 L-Leucyl-tRNA + 319 L-Lysyl-tRNA + 213 L-Methionyl-tRNA + 393 L-Phenylalanyl-tRNA(Phe) + 501 L-Prolyl-tRNA(Pro) + 578 L-Seryl-tRNA(Ser) + 513 L-Threonyl-tRNA(Thr) + 138 L-Tryptophanyl-tRNA(Trp) + 755 L-Valyl-tRNA(Val) + 30 N-Formylmethionyl-tRNA + 529 L-Aspartyl-tRNA(Asp) + 582 L-Glutamyl-tRNA-Glu + 289 Gln-tRNA(Gln) + 263 Asn-tRNA(Asn) → 228 tRNA(Tyr) + 1197 tRNA(Ala) + 730 tRNA(Arg) + 263 tRNA(Asn) + 529 tRNA(Asp) + 93 tRNA(Cys) + 289 tRNA(Gln) + 582 tRNA-Glu + 843 tRNA(Gly) + 210 tRNA(His) + 546 tRNA(Ile) + 1015 tRNA(Leu) + 319 tRNA(Lys) + 243 tRNA(Met) + 393 tRNA(Phe) + 501 tRNA(Pro) + 578 tRNA(Ser) + 513 tRNA(Thr) + 138 tRNA(Trp) + 755 tRNA(Val) + Protein + 9964 H2O + 19934.2 Phosphate + 4.2 ADP + 19930 GDP  (cytosol)
   Genes: (smc00323 and smc00335 and smc00363 and smc00364 and smc01152 and smc04434 and smc00565 and smc00567 and smc00568 and smc01803 and smc01804 and smc01369 and smc01321 and smc01320 and smc01319 and smc01318 and smc01314 and smc01313 and smc01310 and smc01309 and smc01308 and smc01307 and smc01306 and smc01305 and smc01304 and smc01303 and smc01302 and smc01301 and smc01300 and smc01299 and smc01298 and smc01297 and smc01296 and smc01295 and smc01294 and smc01293 and smc01292 and smc01291 and smc01290 and smc01287 and smc01286 and smc01283 and smc02101 and smc00485 and smc04320 and smc02692 and smc00704 and smc03990 and smc04003 and smc03934 and smc03770 and smc03772 and smc03859 and smc03863 and smc03881 and (smc02676 or smc02675 or smc03222) and (smc02668 or smc02462 or smc03220) and (smc02669 or smc02535 or smc03221)) or (smc00323 and smc00335 and smc00363 and smc00364 and smc01152 and unknown gene and smc00565 and smc00567 and smc00568 and smc01803 and smc01804 and smc01369 and smc01321 and smc01320 and smc01319 and smc01318 and smc01314 and smc01313 and smc01310 and smc01309 and smc01308 and smc01307 and smc01306 and smc01305 and smc01304 and smc01303 and smc01302 and smc01301 and smc01300 and smc01299 and smc01298 and smc01297 and smc01296 and smc01295 and smc01294 and smc01293 and smc01292 and smc01291 and smc01290 and smc01287 and smc01286 and smc01283 and smc02101 and smc00485 and smc04320 and smc02692 and smc00704 and smc03990 and smc04003 and smc03934 and smc03770 and smc03772 and smc03859 and smc03863 and smc03881 and unknown genes)

423. 2-octaprenyl-6-methoxyphenol hydroxylase
   O2 + 2-Octaprenyl-6-methoxyphenol → H2O + 2-Octaprenyl-6-methoxy-1,4-benzoquinone  (cytosol)
   Genes: (smc03804 or smc00316) or ((smc03804 or smc00316))

424. aminopeptidase
   H2O + gly-pro-L → H+ + Glycine + L-Proline  (cytosol)
   Genes: (smc02825 or Annotated_BL225C.CDS.11821 or smc02370 or (Annotated_BL225C.CDS.12275 or smc00298) or smc00585) or ((smc02825 or smc02370 or (smc00298) or smc00585))

425. aminopeptidase, EC 3.4.13.18
   H2O + Ala-Leu → L-Alanine + L-Leucine  (cytosol)
   Genes: (smc02825 or Annotated_BL225C.CDS.11821 or smc02370 or (Annotated_BL225C.CDS.12275 or smc00298) or smc00585) or ((smc02825 or smc02370 or (smc00298) or smc00585))

426. Spermidine synthase
   Putrescine + S-Adenosyl-L-methionine → Spermidine + CO2 + 5-Methylthioadenosine  (cytosol)
   Genes: unknown gene

427. RNA transcription
   100 H2O + 121.91 ATP + 21.91 UTP + 28.09 GTP + 28.09 CTP → RNA + 100 PPi + 100 H+ + 100 Phosphate + 100 ADP  (cytosol)
   Genes: smc02700 and smc01563 and smc01720 and unknown gene and smc01285 and unknown gene and smc03861 and smc00659 and smc01316 and unknown gene and smc02652 and smc01317 and smc02912

428. 5,6-dimethylbenzimidazole synthase
   O2 + FMNH2 ⇌ H2O + D-Erythrose4-phosphate + Dimethylbenzimidazole  (cytosol)
   Genes: smc00166 or smc00166

429. Glucosyltransferase
   UDP-glucose + alpha-D-Galactosyl-diphosphoundecaprenol ⇌ UDP + cpdEPSi2  (cytosol)
   Genes: Annotated_BL225C.CDS.12318

430. Glucosyltransferase
   UDP-glucose + cpdEPSi2 ⇌ UDP + cpdEPSi3  (cytosol)
   Genes: Annotated_BL225C.CDS.12319

431. Acetyltransferase
   Acetyl-CoA + cpdEPSi3 ⇌ CoA + cpdEPSi4  (cytosol)
   Genes: Annotated_BL225C.CDS.12332

432. Glucosyltransferase
   UDP-glucose + cpdEPSi4 ⇌ UDP + cpdEPSi5  (cytosol)
   Genes: Annotated_BL225C.CDS.12317

433. Glucosyltransferase
   UDP-glucose + cpdEPSi5 ⇌ UDP + cpdEPSi6  (cytosol)
   Genes: Annotated_BL225C.CDS.12316

434. Glucosyltransferase
   UDP-glucose + cpdEPSi6 ⇌ UDP + cpdEPSi7  (cytosol)
   Genes: Annotated_BL225C.CDS.12327

435. Glucosyltransferase
   UDP-glucose + cpdEPSi7 ⇌ UDP + cpdEPSi8  (cytosol)
   Genes: Annotated_BL225C.CDS.12325

436. Succinyltransferase
   Succinyl-CoA + cpdEPSi8 ⇌ UDP + cpdEPSi9  (cytosol)
   Genes: Annotated_BL225C.CDS.12321

437. Glucosyltransferase
   UDP-glucose + cpdEPSi9 ⇌ UDP + cpdEPSi10  (cytosol)
   Genes: unknown gene

438. Pyruvyltransferase
   H2O + Phosphoenolpyruvate + cpdEPSi10 ⇌ H+ + Phosphate + cpdEPSi11  (cytosol)
   Genes: Annotated_BL225C.CDS.12326

439. Galactosamine kinase
   ATP + D-Chondrosamine → ADP + D-Galactosamine 6-phosphate  (cytosol)
   Genes: Annotated_BL225C.CDS.12667

440. Malonyl-CoA synthetase
   CoA + ATP + Malonate → PPi + AMP + Malonyl-CoA  (cytosol)
   Genes: Annotated_BL225C.CDS.11016

441. b-ketoacyl synthetase (n-C14:0)
   12 NADPH + 17 H+ + Acetyl-CoA + 6 Malonyl-CoA → 7 CoA + 12 NADP + 5 H2O + 6 CO2 + Myristic acid  (cytosol)
   Genes: (smc00327 or smc00574 or smc01785 or smc04273) or (smc00327 or smc00574 or smc01785 or smc04273)

442. b-ketoacyl synthetase (n-C18:1)
   15 NADPH + 22 H+ + Acetyl-CoA + 8 Malonyl-CoA → 9 CoA + 15 NADP + 7 H2O + 8 CO2 + octadecenoate  (cytosol)
   Genes: (smc00327 or smc00574 or smc01785 or smc04273) or (smc00327 or smc00574 or smc01785 or smc04273)

443. N-acetylglucosaminyltransferase, disaccharide
   2 UDP-N-acetylglucosamine ⇌ 2 UDP + cpdNFIM2  (cytosol)
   Genes: Annotated_BL225C.CDS.11571

444. N-acetylglucosaminyltransferase, trisaccharide
   UDP-N-acetylglucosamine + cpdNFIM2 ⇌ UDP + cpdNFIM3  (cytosol)
   Genes: Annotated_BL225C.CDS.11571

445. N-acetylglucosaminyltransferase, tetrasaccharide
   UDP-N-acetylglucosamine + cpdNFIM3 ⇌ UDP + cpdNFIM4  (cytosol)
   Genes: Annotated_BL225C.CDS.11571

446. phosphonoacetaldehyde dehydrogenase
   NAD + H2O + Phosphonoacetaldehyde ⇌ NADH + H+ + Fosfonet  (cytosol)
   Genes: Annotated_BL225C.CDS.12419

447. N,N,N-trimethylamine,NADPH:oxygen oxidoreductase
   NADPH + H+ + O2 + (CH3)3N ⇌ NADP + H2O + (CH3)3NO  (cytosol)
   Genes: smc04149 or smc04149

448. 1,3-diaminopropane monooxygenase
   NADPH + O2 + 1,3-Propanediamine ⇌ NADP + H2O + cpdRHBC1  (cytosol)
   Genes: Annotated_BL225C.CDS.10886

449. N4-hydroxy-1-aminopropane O-acetyltransferase
   Acetyl-CoA + cpdRHBC1 ⇌ CoA + cpdRHBC2  (cytosol)
   Genes: Annotated_BL225C.CDS.10885

450. (S)-2-methylbutanoyl-CoA:oxygen 2,3-oxidoreductase, EC 1.3.99.2
   O2 + 2 2-Methylbutyryl-CoA → 2 H2O + 2 Tiglyl-CoA  (cytosol)
   Genes: (Annotated_BL225C.CDS.11782 or smc01639 or Annotated_BL225C.CDS.11177) or ((smc01639))

451. (S)-2-methylbutanoyl-CoA:acceptor 2,3-oxidoreductase, EC 1.3.99.12
   FADH2 + Tiglyl-CoA → FAD + 2-Methylbutyryl-CoA  (cytosol)
   Genes: Annotated_BL225C.CDS.13489

452. biotin-carboxyl-carrier-protein:carbon-dioxide ligase (ADP-forming), EC 6.3.4.14
   Holo-[carboxylase] + ATP + H2CO3 ⇌ H+ + Phosphate + ADP + Carboxybiotin-carboxyl-carrier protein  (cytosol)
   Genes: (smc01345 and smc01344) or ((smc01345 and smc01344))

453. Acetyl-CoA:carbon-dioxide ligase (ADP-forming), EC 6.4.1.2
   Acetyl-CoA + Carboxybiotin-carboxyl-carrier protein → Holo-[carboxylase] + Malonyl-CoA  (cytosol)
   Genes: (smc02764 and smc00690) or ((smc02764 and smc00690))